EMBL GEMs Clostridium methylpentosum DSM 5476: Threonine and Lysine Metabolism
Organism: Clostridium methylpentosum DSM 5476
13 reactions and 13 genes.
The model file names no subsystems; reactions are grouped by the subsystem or pathway that their identifiers have in BiGG, VMH, KEGG or MetaCyc, so a group may be only a fragment of its pathway.

reaction | equation | compartment | EC | gene rule | PMID
ASPK: Aspartate kinase | L-Aspartate + ATP <=> 4-Phospho-L-aspartate + ADP | cytosol | 2.7.2.4 | WP_006355171.1 | -
ATHRDHr: L-allo-threonine dehydrogenase | L-Allo-threonine + NADP+ <=> L-2-Amino-3-oxobutanoate + H+ + NADPH | cytosol | 1.1.1.381 | WP_006353060.1 | -
HSDy: Homoserine dehydrogenase (NADPH) | L-Homoserine + NADP+ <=> L-Aspartate 4-semialdehyde + H+ + NADPH | cytosol | 1.1.1.3 | WP_006355169.1 | -
DHDPS: Dihydrodipicolinate synthase | L-Aspartate 4-semialdehyde + Pyruvate => 2,3-Dihydrodipicolinate + H+ + 2 H2O | cytosol | - | WP_006355225.1 | -
DHDPRy: Dihydrodipicolinate reductase (NADPH) | 2,3-Dihydrodipicolinate + H+ + NADPH => NADP+ + 2,3,4,5-Tetrahydrodipicolinate | cytosol | 1.3.1.26 | WP_006355224.1 | -
THDPS: Tetrahydrodipicolinate succinylase | H2O + Succinyl-CoA + 2,3,4,5-Tetrahydrodipicolinate => CoA + N-Succinyl-2-L-amino-6-oxoheptanedioate | cytosol | 2.3.1.117 | - | -
SDPTA: Succinyldiaminopimelate transaminase | 2-Oxoglutarate + N-Succinyl-LL-2,6-diaminoheptanedioate <=> L-Glutamate + N-Succinyl-2-L-amino-6-oxoheptanedioate | cytosol | 2.6.1.17 | WP_006353072.1 or WP_006356432.1 | -
HSK: Homoserine kinase | ATP + L-Homoserine => ADP + H+ + O-Phospho-L-homoserine | cytosol | 2.7.1.39 | WP_006355170.1 | -
THRS: Threonine synthase | H2O + O-Phospho-L-homoserine => Phosphate + L-Threonine | cytosol | 4.2.3.1 | WP_006356651.1 | -
SDPDS: Succinyl-diaminopimelate desuccinylase | H2O + N-Succinyl-LL-2,6-diaminoheptanedioate => LL-2,6-Diaminoheptanedioate + Succinate | cytosol | 3.5.1.18 | - | -
DAPE: Diaminopimelate epimerase | LL-2,6-Diaminoheptanedioate <=> Meso-2,6-Diaminoheptanedioate | cytosol | 5.1.1.7 | WP_006353639.1 | -
DAPDC: Diaminopimelate decarboxylase | Meso-2,6-Diaminoheptanedioate + H+ => CO2 + L-Lysine | cytosol | 4.1.1.20 | WP_006356662.1 | -
LYSDC: Lysine decarboxylase | H+ + L-Lysine => 1,5-Diaminopentane + CO2 | cytosol | 4.1.1.18 | WP_006353953.1 or WP_040438344.1 | -